D2M19 (xinsun12/ChemostatModel_ModularDenitrification_clean): Aromatic Compounds Degradation, B Ketoadipate pathway
Organism: an organism or community that the file does not name
9 reactions and 3 genes.
The model file names no subsystems; reactions are grouped by the subsystem or pathway that their identifiers have in BiGG, VMH, KEGG or MetaCyc, so a group may be only a fragment of its pathway.

- H+ + NADH + O2 + Benzoate => NAD+ + Cis-1,2-Dihydroxycyclohexa-3,5-diene-1-carboxylate in the cytosol. Benzoate 1,2-dioxygenase (EC 1.14.12.10), encoded by SEED_fig_6666666_289150_peg_3615.
- NAD+ + Cis-1,2-Dihydroxycyclohexa-3,5-diene-1-carboxylate => CO2 + NADH + Catechol in the cytosol. 1,2-dihydrodihydroxybenzoate dehydrogenase (EC 1.3.1.25), no gene assigned.
- O2 + Catechol => 2 H+ + Cis,cis-Muconate in the cytosol. Catechol 1,2-dioxygenase; (EC 1.13.11.1), no gene assigned.
- H+ + Cis,cis-Muconate <=> Mucolactone in the cytosol. Muconate cycloisomerase (EC 5.5.1.1), no gene assigned.
- Mucolactone <=> 5-Oxo-4,5-dihydrofuran-2-acetate in the cytosol. Mucolactone isomerase (EC 5.3.3.4), no gene assigned.
- H2O + 5-Oxo-4,5-dihydrofuran-2-acetate => H+ + 3-Oxoadipate in the cytosol. 3-oxoadipate enol-lactone hydrolase (EC 3.1.1.24), encoded by SEED_fig_6666666_289150_peg_970.
- Succinyl-CoA + 3-Oxoadipate => 3-Oxoadipyl-CoA + Succinate in the cytosol. 3-oxoadipate CoA-transferase (EC 2.8.3.6), no gene assigned.
- NAD+ + Coniferol => H+ + NADH + Coniferyl aldehyde in the cytosol. Coniferyl alcohol dehydrogenase, no gene assigned.
- H2O + NAD+ + Coniferyl aldehyde => 2 H+ + NADH + Ferulate in the cytosol. Coniferyl aldehyde dehydrogenase (EC 1.2.1.68), encoded by SEED_fig_6666666_289150_peg_948.

Genes: SEED_fig_6666666_289150_peg_3615, SEED_fig_6666666_289150_peg_948, SEED_fig_6666666_289150_peg_970